Propanoate metabolism in Roseobacter litoralis (strain ATCC 49566 / DSM 6996 / JCM 21268 / NBRC 15278 / OCh 149)
Subsystem of Path2Models BMID000000141120, a genome-scale metabolic model of Roseobacter litoralis (strain ATCC 49566 / DSM 6996 / JCM 21268 / NBRC 15278 / OCh 149). It holds 21 reactions and 31 genes.
The model assigns no subsystems; reactions are grouped by the KEGG pathway of their KEGG reaction, so a group may be only a fragment of its pathway. Arrows are two-way because the pipeline did not curate directions.

- CoA + acetoacetyl-CoA(4-) ⇌ 2 acetyl-CoA(4-) in the intracellular. Acetyl-CoA:acetyl-CoA C-acetyltransferase (EC 2.3.1.16, 2.3.1.9), encoded by RLO149_c004660 or RLO149_c027520 or RLO149_c039150 or RLO149_c044530.
- H(+) + malonyl-CoA(5-) ⇌ CO(2) + acetyl-CoA(4-) in the intracellular. malonyl-CoA carboxy-lyase (acetyl-CoA-forming) (EC 4.1.1.9), encoded by RLO149_c007280.
- CoA + 3-oxopropanoate + NAD(+) ⇌ NADH(2-) + CO(2) + acetyl-CoA(4-) in the intracellular. 3-Oxopropanoate:NAD+ oxidoreductase (decarboxylating, CoA-acetylating) (EC 1.2.1.-, 1.2.1.18, 1.2.1.27), encoded by RLO149_c014400 or MetaCyc_GJEH_1429_MONOMER.
- CO(2) + acetyl-CoA(4-) + NADPH ⇌ CoA + 3-oxopropanoate + NADP(+) in the intracellular. 3-Oxopropanoate:NADP+ oxidoreductase (decarboxylating, CoA-acetylating) (EC 1.2.1.-, 1.2.1.18), encoded by RLO149_c014400.
- H(+) + malonyl-CoA(5-) + NADPH ⇌ CoA + 3-oxopropanoate + NADP(+) in the intracellular. 3-oxopropanoate:NADP+ oxidoreductase (CoA-malonylating) (EC 1.2.1.-, 1.2.1.18, 1.2.1.75), encoded by RLO149_c014400.
- acetate + propionyl-CoA(4-) ⇌ acetyl-CoA(4-) + propionate in the intracellular. Acetyl-CoA:propanoate CoA-transferase (EC 2.8.3.1), encoded by RLO149_c008140.
- H(+) + malonyl-CoA(5-) + ADP + phosphate ⇌ acetyl-CoA(4-) + ATP + bicarbonate in the intracellular. Acetyl-CoA:carbon-dioxide ligase (ADP-forming) (EC 6.4.1.2), encoded by RLO149_c002040 or RLO149_c015900 or RLO149_c015910 or RLO149_c042570.
- H(+) + (S)-methylmalonyl-CoA(5-) + ADP + phosphate ⇌ ATP + bicarbonate + propionyl-CoA(4-) in the intracellular. Propanoyl-CoA:carbon-dioxide ligase (ADP-forming) (EC 6.4.1.3), encoded by RLO149_c011750 or RLO149_c011790.
- CoA + NAD(+) + (S)-methylmalonate semialdehyde ⇌ NADH(2-) + CO(2) + propionyl-CoA(4-) in the intracellular. (S)-Methylmalonate semialdehyde:NAD+ oxidoreductase (CoA-propanoylating) (EC 1.2.1.27), encoded by RLO149_c014400.
- H(+) + NADH(2-) + (R)-methylmalonyl-CoA(5-) ⇌ CoA + NAD(+) + (S)-methylmalonate semialdehyde in the intracellular. 3-Oxopropanoate:NAD+ oxidoreductase (decarboxylating, CoA-acetylating) (EC 1.2.1.18), encoded by RLO149_c014400.
- H(+) + NADH(2-) + propanal ⇌ propan-1-ol + NAD(+) in the intracellular. Propane-1,3-diol:NAD+ 1-oxidoreductase (EC 1.1.1.1, 1.1.1.202), encoded by MetaCyc_GJEH_373_MONOMER or MetaCyc_GJEH_376_MONOMER or MetaCyc_GJEH_574_MONOMER or MetaCyc_GJEH_2218_MONOMER or MetaCyc_GJEH_2297_MONOMER.
- CoA + propanoyl phosphate ⇌ propionyl-CoA(4-) + phosphate in the intracellular. propanoyl-CoA:phosphate propanoyltransferase (EC 2.3.1.8, 2.3.1.n10), encoded by RLO149_c001850 or RLO149_c007880.
- H(+) + AMP + propionyl-CoA(4-) ⇌ CoA + propanoyl-AMP(1-) in the intracellular. Propionyladenylate:CoA propionyltransferase (EC 6.2.1.1, 6.2.1.17), encoded by RLO149_c004510 or RLO149_c003120 or RLO149_c021660.
- H(+) + ATP + propionate ⇌ diphosphate(3-) + propanoyl-AMP(1-) in the intracellular. ATP:propanoate adenylyltransferase (EC 2.8.3.1, 6.2.1.1, 6.2.1.17), encoded by RLO149_c004510 or RLO149_c003120 or RLO149_c021660.
- (S)-lactate + propionyl-CoA(4-) ⇌ lactoyl-CoA(4-) + propionate in the intracellular. lactoyl-CoA:propanoate CoA-transferase (EC 2.8.3.1), encoded by RLO149_c008140.
- ATP + propionate ⇌ propanoyl phosphate + ADP in the intracellular. ATP:propanoate phosphotransferase (EC 2.7.2.1, 2.7.2.15), encoded by RLO149_c006140 or MetaCyc_GJEH_614_MONOMER.
- H2O + acryloyl-CoA(4-) ⇌ 3-hydroxypropanoyl-CoA(4-) in the intracellular. 3-Hydroxypropionyl-CoA hydro-lyase (EC 4.2.1.116, 4.2.1.17), encoded by RLO149_c004640.
- ADP + phosphate + succinyl-CoA(5-) ⇌ CoA + succinate(2-) + ATP in the intracellular. Succinate:CoA ligase (ADP-forming) (EC 6.2.1.4, 6.2.1.5), encoded by RLO149_c030930 or RLO149_c030970.
- H(+) + CoA + succinate(2-) + GTP ⇌ GDP(2-) + phosphate + succinyl-CoA(5-) in the intracellular. Succinate:CoA ligase (GDP-forming) (EC 6.2.1.4), encoded by RLO149_c030930 or RLO149_c030970.
- succinyl-CoA(5-) ⇌ (R)-methylmalonyl-CoA(5-) in the intracellular. (R)-Methylmalonyl-CoA CoA-carbonylmutase (EC 5.4.99.2), encoded by RLO149_c011820.
- (R)-methylmalonyl-CoA(5-) ⇌ (S)-methylmalonyl-CoA(5-) in the intracellular. Methylmalonyl-CoA epimerase (EC 5.1.99.1), encoded by RLO149_c035990.